# Cardiolipin Biosynthesis CL(10:0/i-12:0/i-16:0/i-22:0) (SMP0180550)

Organism: Homo sapiens
Category: Metabolic

## Description
Cardiolipin (CL) is an important component of the inner mitochondrial membrane where it constitutes about 20% of the total lipid composition. It is essential for the optimal function of numerous enzymes that are involved in mitochondrial energy metabolism (Wikipedia). Cardiolipin biosynthesis occurs mainly in the mitochondria, but there also exists an alternative synthesis route for CDP-diacylglycerol that takes place in the endoplasmic reticulum. This second route may supplement this pathway. All membrane-localized enzymes are coloured dark green in the image. First, dihydroxyacetone phosphate (or glycerone phosphate) from glycolysis is used by the cytosolic enzyme glycerol-3-phosphate dehydrogenase [NAD(+)] to synthesize sn-glycerol 3-phosphate. Second, the mitochondrial outer membrane enzyme glycerol-3-phosphate acyltransferase esterifies an acyl-group to the sn-1 position of sn-glycerol 3-phosphate to form 1-acyl-sn-glycerol 3-phosphate (lysophosphatidic acid or LPA). Third, the enzyme 1-acyl-sn-glycerol-3-phosphate acyltransferase converts LPA into phosphatidic acid (PA or 1,2-diacyl-sn-glycerol 3-phosphate) by esterifying an acyl-group to the sn-2 position of the glycerol backbone. PA is then transferred to the inner mitochondrial membrane to continue cardiolipin synthesis. Fourth, magnesium-dependent phosphatidate cytidylyltransferase catalyzes the conversion of PA into CDP-diacylglycerol. Fifth, CDP-diacylglycerol--glycerol-3-phosphate 3-phosphatidyltransferase synthesizes phosphatidylglycerophosphate (PGP). Sixth, phosphatidylglycerophosphatase and protein-tyrosine phosphatase dephosphorylates PGP to form phosphatidylglycerol (PG). Last, cardiolipin synthase catalyzes the synthesis of cardiolipin by transferring a phosphatidyl group from a second CDP-diacylglycerol to PG. It requires a divalent metal cation cofactor.

## Reactions among these elements
1. Dihydroxyacetone phosphate + NADH => Glycerol 3-phosphate + NAD; enzyme: Glycerol-3-phosphate dehydrogenase [NAD(+)], cytoplasmic (GPD1)
2. Decanoyl-CoA + Glycerol 3-phosphate => Coenzyme A + LysoPA(10:0/0:0); enzyme: Glycerol-3-phosphate acyltransferase (GPAM), glycerol-3-phosphate acyltransferase
3. LysoPA(10:0/0:0) + Isododecanoyl-CoA => Coenzyme A + PA(10:0/i-12:0); enzyme: 1-Acyl-sn-glycerol-3-phosphate acyltransferase epsilon

## Proteins
Glycerol-3-phosphate dehydrogenase [NAD(+)], cytoplasmic (GPD1, P21695); 1-Acyl-sn-glycerol-3-phosphate acyltransferase epsilon (AGPAT5, Q9NUQ2); Phosphatidate cytidylyltransferase 2 (CDS2, O95674); CDP-diacylglycerol--glycerol-3-phosphate 3-phosphatidyltransferase, mitochondrial (PGS1, Q32NB8); Phosphatidylglycerophosphatase and protein-tyrosine phosphatase 1 (PTPMT1, Q8WUK0); Cardiolipin synthase (CRLS1, Q9UJA2); Glycerol-3-phosphate acyltransferase

## Genes in the diagram
GPAM

## Metabolites
CDP-DG(i-16:0/i-22:0); Coenzyme A; Cytidine monophosphate; Cytidine triphosphate; Decanoyl-CoA; Dihydroxyacetone phosphate; Glycerol 3-phosphate; Hydrogen Ion; Isododecanoyl-CoA; LysoPA(10:0/0:0); NAD; NADH; PA(10:0/i-12:0); PG(16:0/16:0); Phosphate; Pyrophosphate; Water

## References
PMID 16678169, PMID 21173190, PMID 22409430, PMID 18238778, PMID 24549054, PMID 7772607, PMID 14702039, PMID 17974005